# Monobactam biosynthesis - Candidatus Portiera aleyrodidarum MED (Bemisia tabaci)
KEGG pathway paly00261
Organism: Candidatus Portiera aleyrodidarum MED (Bemisia tabaci) (Prokaryotes > Bacteria > other Gammaproteobacteria > Portiera)
Projected from a reference pathway through KEGG orthologs, so not all of it need apply to this organism.
Class: Metabolism > Biosynthesis of other secondary metabolites

Monobactams are beta-lactam antibiotics containing a monocyclic beta-lactam nucleus, which is structurally different from penicillin and cephalosporin core structures with another fused ring. This diagram shows biosynthesis of nocardicin A, a naturally occurring monobactam, via the pentapeptide formed by condensation of L-4-hydroxyphenylglycine (L-pHPG), L-arginine and L-serine. Other naturally occurring monobactams are also shown but the biosynthetic pathway is not yet fully characterized. Sulfazecin and other 3-aminomonobactamic acid derivatives are derived from serine or threonine, and tabtoxinine-beta-lactam is a phytotoxin. Aztreonam, a synthetic monobactam originally isolated as SQ 26,180 from Chromobacterium violaceum, is the first clinically used monobactam.

Reactions
L-Aspartate => 4-Phospho-L-aspartate. ATP + L-Aspartate <=> ADP + 4-Phospho-L-aspartate (R00480, EC 2.7.2.4). Catalysed by aspartate kinase: O3E_01360.
Pyruvate + L-Aspartate 4-semialdehyde => (2S,4S)-4-Hydroxy-2,3,4,5-tetrahydrodipicolinate. L-Aspartate 4-semialdehyde + Pyruvate <=> (2S,4S)-4-Hydroxy-2,3,4,5-tetrahydrodipicolinate + H2O (R10147, EC 4.3.3.7). Catalysed by 4-hydroxy-tetrahydrodipicolinate synthase: O3E_00885.

Other genes on the map
O3E_00230: aspartate-semialdehyde dehydrogenase [K00133; EC 1.2.1.11]
